A KEGG organism pathway
Organism: Streptococcus pyogenes Alab49 (serotype M53) (Prokaryotes > Bacteria > Bacilli > Streptococcus)
Genes are placed on KEGG's reference pathway by orthology. The organism may not use every step.

## Reactions
* 1-Acyl-sn-glycerol 3-phosphate => Phosphatidate. Phosphatidate + CoA <=> 1-Acyl-sn-glycerol 3-phosphate + Acyl-CoA (R02241, EC 2.3.1.51). Catalysed by 1-acyl-sn-glycerol-3-phosphate acyltransferase: plsC (SPYALAB49_001148).
* Glycerol => sn-Glycerol 3-phosphate. ATP + Glycerol <=> ADP + sn-Glycerol 3-phosphate (R00847, EC 2.7.1.30). Catalysed by glycerol kinase: glpK (SPYALAB49_001424).
* Acyl phosphate + sn-Glycerol 3-phosphate => 1-Acyl-sn-glycerol 3-phosphate. Acyl phosphate + sn-Glycerol 3-phosphate <=> 1-Acyl-sn-glycerol 3-phosphate + Orthophosphate (R12241, EC 2.3.1.275). Catalysed by acyl phosphate:glycerol-3-phosphate acyltransferase: plsY (SPYALAB49_000737).
* 1,2-Diacyl-sn-glycerol => Phosphatidate. ATP + 1,2-Diacyl-sn-glycerol <=> ADP + Phosphatidate (R02240, EC 2.7.1.107). Catalysed by diacylglycerol kinase (ATP): dagK (SPYALAB49_000602).
* Diglucosyldiacylglycerol => Glycerophosphoglycoglycerolipid. Phosphatidylglycerol + Diglucosyldiacylglycerol <=> 1,2-Diacyl-sn-glycerol + Glycerophosphoglycoglycerolipid (R05081, EC 2.7.8.20). Catalysed by lipoteichoic acid synthase: SPYALAB49_000651.
* 1,2-Diacyl-sn-glycerol => 1,2-Diacyl-3-alpha-D-glucosyl-sn-glycerol. UDP-glucose + 1,2-Diacyl-sn-glycerol <=> UDP + 1,2-Diacyl-3-alpha-D-glucosyl-sn-glycerol (R10850, EC 2.4.1.337). Catalysed by 1,2-diacylglycerol 3-alpha-glucosyltransferase: SPYALAB49_000467.
* 1,2-Diacyl-3-alpha-D-glucosyl-sn-glycerol => alpha-Kojibiosyldiacylglycerol. UDP-glucose + 1,2-Diacyl-3-alpha-D-glucosyl-sn-glycerol <=> UDP + alpha-Kojibiosyldiacylglycerol (R05164, EC 2.4.1.208). Catalysed by 1,2-diacylglycerol-3-alpha-glucose alpha-1,2-glucosyltransferase: SPYALAB49_000466.
* alpha-Kojibiosyldiacylglycerol => Glycerophosphoglycoglycerolipid. Phosphatidylglycerol + alpha-Kojibiosyldiacylglycerol <=> 1,2-Diacyl-sn-glycerol + Glycerophosphoglycoglycerolipid (R10849, EC 2.7.8.20). Catalysed by lipoteichoic acid synthase: SPYALAB49_000651.
* Glycerol <=> Glycerone. Glycerol + NAD+ <=> Glycerone + NADH + H+ (R01034, EC 1.1.1.6). Catalysed by glycerol dehydrogenase: gldA (SPYALAB49_001723).
* D-Glycerate => 2-Phospho-D-glycerate. D-Glycerate + ATP <=> 2-Phospho-D-glycerate + ADP (R08572, EC 2.7.1.165). Catalysed by glycerate 2-kinase: SPYALAB49_001611.
* Acyl-[acyl-carrier protein] => Acyl phosphate. Acyl-[acyl-carrier protein] + Orthophosphate <=> Acyl phosphate + Acyl-carrier protein (R12240, EC 2.3.1.274). Catalysed by phosphate acyltransferase: plsX (SPYALAB49_000049).

This pathway is Glycerolipid metabolism - Streptococcus pyogenes Alab49 (serotype M53).
KEGG pathway stz00561
Class: Metabolism > Lipid metabolism
